Aromatic Compounds Degradation, B Ketoadipate pathway in Dielma fastidiosa JC13
Subsystem of EMBL GEMs Dielma fastidiosa JC13, a genome-scale metabolic model of Dielma fastidiosa JC13. It holds 4 reactions and 1 gene.
The model file names no subsystems; reactions are grouped by the subsystem or pathway that their identifiers have in BiGG, VMH, KEGG or MetaCyc, so a group may be only a fragment of its pathway.

1. Dehydroshikimate dehydratase, EC 4.2.1.118
   3-Dehydroshikimate -> H2O + 3,4-Dihydroxybenzoate  (cytosol)

2. Protocatechuate 3 4 dioxygenase, EC 1.13.11.3
   O2 + 3,4-Dihydroxybenzoate -> 2 H+ + Cis,cis-Butadiene-1,2,4-tricarboxylate  (cytosol)

3. MUCCY kt, EC 5.5.1.2
   H+ + Cis,cis-Butadiene-1,2,4-tricarboxylate -> 4-Carboxymuconolactone  (cytosol)

4. 3-oxoadipate enol-lactone hydrolase, EC 3.1.1.24
   H2O + 5-Oxo-4,5-dihydrofuran-2-acetate -> H+ + 3-Oxoadipate  (cytosol)
   Genes: WP_022936481.1